purine nucleobases degradation I (anaerobic) in an organism or community that the file does not name
Subsystem of filtered-Reactions.tbl (DriesClose/Validation-PaRMMoSaHN), a genome-scale metabolic model of an organism or community that the file does not name. It holds 3 reactions and 3 genes.

1. ATP:acetate phosphotransferase, EC 2.7.2.1
   ATP + Acetate ⇌ ADP + Acetylphosphate  (cytosol)
   Genes: BPNJPA_08635

2. 5,10-Methenyltetrahydrofolate 5-hydrolase(decyclizing), EC 3.5.4.9
   H2O + 5-10-Methenyltetrahydrofolate ⇌ H+ + 10-Formyltetrahydrofolate  (cytosol)
   Genes: BPNJPA_09025

3. Guanine aminohydrolase, EC 3.5.4.3
   H+ + H2O + Guanine → NH3 + XAN  (cytosol)
   Genes: BPNJPA_10805

Genes: BPNJPA_08635, BPNJPA_09025, BPNJPA_10805